# Lysine biosynthesis - Aquiluna sp. Uisw_065
KEGG pathway aqw00300
Organism: Aquiluna sp. Uisw_065 (Prokaryotes > Bacteria > Actinomycetota > Aquiluna)
Projected from a reference pathway through KEGG orthologs, so not all of it need apply to this organism.
Only part of this genome's gene assignments is listed here.
Class: Metabolism > Amino acid metabolism

[Reactions]
  (2S,4S)-4-Hydroxy-2,3,4,5-tetrahydrodipicolinate => 2,3,4,5-Tetrahydrodipicolinate. 2,3,4,5-Tetrahydrodipicolinate + NAD+ + H2O <=> (2S,4S)-4-Hydroxy-2,3,4,5-tetrahydrodipicolinate + NADH + H+ (R04198, EC 1.17.1.8). Catalysed by 4-hydroxy-tetrahydrodipicolinate reductase: dapB (ABXT50_02130).
  (2S,4S)-4-Hydroxy-2,3,4,5-tetrahydrodipicolinate => 2,3,4,5-Tetrahydrodipicolinate. 2,3,4,5-Tetrahydrodipicolinate + NADP+ + H2O <=> (2S,4S)-4-Hydroxy-2,3,4,5-tetrahydrodipicolinate + NADPH + H+ (R04199, EC 1.17.1.8). Catalysed by 4-hydroxy-tetrahydrodipicolinate reductase: dapB.
  2,3,4,5-Tetrahydrodipicolinate => N-Succinyl-2-L-amino-6-oxoheptanedioate. Succinyl-CoA + 2,3,4,5-Tetrahydrodipicolinate + H2O <=> CoA + N-Succinyl-2-L-amino-6-oxoheptanedioate (R04365, EC 2.3.1.117). Catalysed by 2,3,4,5-tetrahydropyridine-2,6-dicarboxylate N-succinyltransferase: dapD (ABXT50_01720).
